One subsystem of Caulobacter crescentus CB15 SEED model (ModelSEED/ProjectNotebooks), a genome-scale metabolic model of Caulobacter vibrioides CB15: 3 reactions and 5 genes.

reaction | equation | compartment | EC | gene rule | PMID
Protocatechuate:oxygen 3,4-oxidoreductase (decyclizing) | O2 + Protocatechuate => 2 H+ + 3-Carboxy-cis,cis-muconate | cytosol | 1.13.11.3 | peg.2391 and peg.2392 | -
2-Carboxy-2,5-dihydro-5-oxofuran-2-acetate lyase (decyclizing) | 4-Carboxymuconolactone <=> H+ + 3-Carboxy-cis,cis-muconate | cytosol | 5.5.1.2 | peg.2393 | -
Succinyl-CoA:acetyl-CoA C-acyltransferase | Acetyl-CoA + Succinyl-CoA <=> CoA + 3-Oxoadipyl-CoA | cytosol | 2.3.1.16 | peg.1107 or peg.2390 | -

Subsystem: Protocatechuate branch of beta-ketoadipate pathway